Peptide metabolism in Streptococcus agalactiae GB00651
Subsystem of AGORA2 Streptococcus agalactiae GB00651, a genome-scale metabolic model of Streptococcus agalactiae GB00651, version 2.01. It holds 18 reactions and 2 genes.

1. Hydrolysis of L-alanyl-L-aspartate (ALAASP1c), EC 3.4.11.23
   L-alanyl-L-aspartate + H2O <=> L-alanine + L-aspartate  (cytosol)
   Genes: SAG0335_RS120365 or QOR44_RS04050

2. Hydrolysis of L-alanyl-L-glutamine (ALAGLN1c), EC 3.4.11.23
   L-alanyl-L-glutamine + H2O <=> L-alanine + L-glutamine  (cytosol)
   Genes: QOR44_RS04050 or SAG0335_RS120365

3. Hydrolysis of L-alanyl-L-glutamate (ALAGLU1c), EC 3.4.11.23
   L-alanyl-L-glutamate + H2O <=> L-alanine + L-glutamate  (cytosol)
   Genes: SAG0335_RS120365 or QOR44_RS04050

4. Hydrolysis of L-alanylglycine (ALAGLY1c), EC 3.4.11.23
   L-alanylglycine + H2O <=> L-alanine + Glycine  (cytosol)
   Genes: SAG0335_RS120365 or QOR44_RS04050

5. Hydrolysis of L-alanyl-L-histidine (ALAHIS1c), EC 3.4.11.23
   L-alanyl-L-histidine + H2O <=> L-alanine + L-histidine  (cytosol)
   Genes: SAG0335_RS120365 or QOR44_RS04050

6. Hydrolysis of L-alanyl-L-leucine (ALALEU1c), EC 3.4.11.23
   L-alanyl-L-leucine + H2O <=> L-alanine + L-leucine  (cytosol)
   Genes: QOR44_RS04050 or SAG0335_RS120365

7. Hydrolysis of L-alanyl-L-threonine (ALATHR1c), EC 3.4.11.23
   L-alanyl-L-threonine + H2O <=> L-alanine + L-threonine  (cytosol)
   Genes: QOR44_RS04050 or SAG0335_RS120365

8. Hydrolysis of L-methionyl-L-alanine (METALA1c), EC 3.4.11.23
   H2O + L-methionyl-L-alanine <=> L-alanine + L-methionine  (cytosol)
   Genes: QOR44_RS04050 or SAG0335_RS120365

9. Hydrolysis of Glycyl-L-methionine (GLYMET1c), EC 3.4.11.23
   Glycyl-L-methionine + H2O <=> Glycine + L-methionine  (cytosol)
   Genes: SAG0335_RS120365 or QOR44_RS04050

10. Hydrolysis of Glycyl-L-asparagine (GLYASN1c), EC 3.4.11.23
   Glycyl-L-asparagine + H2O <=> L-asparagine + Glycine  (cytosol)
   Genes: QOR44_RS04050 or SAG0335_RS120365

11. Hydrolysis of Glycyl-L-aspartate (GLYASP1c), EC 3.4.11.23
   Glycyl-L-aspartate + H2O <=> L-aspartate + Glycine  (cytosol)
   Genes: QOR44_RS04050 or SAG0335_RS120365

12. Hydrolysis of Glycyl-L-glutamine (GLYGLN1c), EC 3.4.11.23
   Glycyl-L-glutamine + H2O <=> L-glutamine + Glycine  (cytosol)
   Genes: QOR44_RS04050 or SAG0335_RS120365

13. Hydrolysis of Glycyl-L-glutamate (GLYGLU1c), EC 3.4.11.23
   Glycyl-L-glutamate + H2O <=> L-glutamate + Glycine  (cytosol)
   Genes: QOR44_RS04050 or SAG0335_RS120365

14. Hydrolysis of Glycylleucine (GLYLEUHYDROc), EC 3.4.11.2
   Glycylleucine + H2O <=> Glycine + L-leucine  (cytosol)
   Genes: QOR44_RS04050 or SAG0335_RS120365

15. Hydrolysis of Glycylphenylalanine (GLYPHEHYc), EC 3.4.11.2
   Glycylphenylalanine + H2O <=> Glycine + L-phenylalanine  (cytosol)
   Genes: SAG0335_RS120365 or QOR44_RS04050

16. Hydrolysis of Prolylglycine (GLYPROPRO1c), EC 3.4.13.18
   Glycylproline + H2O <=> Glycine + L-proline  (cytosol)
   Genes: QOR44_RS04050 or SAG0335_RS120365

17. Hydrolysis of Glycyl-L-tyrosine (GLYTYR1c), EC 3.4.11.23
   Glycyl-L-tyrosine + H2O <=> Glycine + L-tyrosine  (cytosol)
   Genes: QOR44_RS04050 or SAG0335_RS120365

18. Gly-Cys aminopeptidase (AMPTASEGC)
   Gly-Cys + H2O => L-cysteine + Glycine  (cytosol)
   Genes: SAG0335_RS120365 or QOR44_RS04050

Genes: SAG0335_RS120365, QOR44_RS04050